Fatty acid desaturation (even-chain) in Homo sapiens
Subsystem of blankName (saracardoso/Metabolic_Models), a genome-scale metabolic model of Homo sapiens. It holds 12 reactions and 6 genes.

1. MAR02281, EC 1.14.19.1
   H+ + myristoyl-CoA + NADPH + O2 → (9E)-tetradecenoyl-CoA + 2 H2O + NADP+  (cytosol)
   Genes: SCD or SCD5 Closed in the default model.

2. MAR02282, EC 1.14.19.1
   H+ + myristoyl-CoA + NADPH + O2 → (7Z)-tetradecenoyl-CoA + 2 H2O + NADP+  (cytosol)
   Genes: SCD or SCD5 Closed in the default model.

3. MAR02284, EC 1.14.19.1
   H+ + myristoyl-CoA + NADPH + O2 → 5-tetradecenoyl-CoA + 2 H2O + NADP+  (cytosol)
   Genes: SCD or SCD5

4. MAR02286, EC 1.14.19.1
   H+ + NADPH + O2 + palmitoyl-CoA → 2 H2O + NADP+ + palmitoleoyl-CoA  (cytosol)
   Genes: SCD or SCD5 Closed in the default model.

5. MAR02287, EC 1.14.19.1
   H+ + NADPH + O2 + palmitoyl-CoA → 7-hexadecenoyl-CoA + 2 H2O + NADP+  (cytosol)
   Genes: SCD or SCD5 Closed in the default model.

6. MAR02292, EC 1.14.19.1
   H+ + NADPH + O2 + stearoyl-CoA → (13Z)-octadecenoyl-CoA + 2 H2O + NADP+  (cytosol)
   Genes: SCD or SCD5 Closed in the default model.

7. MAR02293, EC 1.14.19.1
   H+ + NADPH + O2 + stearoyl-CoA → cis-vaccenoyl-CoA + 2 H2O + NADP+  (cytosol)
   Genes: SCD or SCD5

8. MAR02294, EC 1.14.19.1
   H+ + NADPH + O2 + stearoyl-CoA → 2 H2O + NADP+ + oleoyl-CoA  (cytosol)
   Genes: SCD or SCD5 or FADS6

9. MAR02359, EC 1.14.19.-
   H+ + NADPH + O2 + oleoyl-CoA → (6Z,9Z)-octadecadienoyl-CoA + 2 H2O + NADP+  (cytosol)
   Genes: FADS2 or FADS1 or FADS3 Closed in the default model.

10. MAR02295, EC 1.14.19.1
   H+ + NADPH + O2 + stearoyl-CoA → (9E)-octadecenoyl-CoA + 2 H2O + NADP+  (cytosol)
   Genes: SCD or SCD5

11. MAR02296, EC 1.14.19.1
   H+ + NADPH + O2 + stearoyl-CoA → (7Z)-octadecenoyl-CoA + 2 H2O + NADP+  (cytosol)
   Genes: SCD or SCD5

12. MAR02365, EC 1.14.19.-
   (8Z,11Z)-eicosadienoyl-CoA + H+ + NADPH + O2 → (5Z,8Z,11Z)-eicosatrienoyl-CoA + 2 H2O + NADP+  (cytosol)
   Genes: FADS2 or FADS1 or FADS3

Genes: SCD, SCD5, FADS6, FADS2, FADS1, FADS3